One subsystem of KBase model GCF_000017865.1, a genome-scale metabolic model of Pseudothermotoga lettingae TMO: 8 reactions and 8 genes.
The model file names no subsystems; reactions are grouped by the subsystem or pathway that their identifiers have in BiGG, VMH, KEGG or MetaCyc, so a group may be only a fragment of its pathway.

1. oxaloacetate carboxy-lyase (pyruvate-forming), EC 1.1.1.38, 1.1.1.40, 4.1.1.112
   Oxaloacetate + H+ -> CO2 + Pyruvate  (cytosol)
   Genes: TLET_RS04720

2. (S)-Lactate:ferricytochrome-c 2-oxidoreductase, EC 1.1.2.3
   2 Cytochrome c3+ + L-Lactate <-> Pyruvate + 2 H+ + 2 Cytochrome c2+  (cytosol)
   Genes: TLET_RS06380

3. ATP:pyruvate,phosphate phosphotransferase, EC 2.7.9.1
   ATP + Phosphate + Pyruvate <-> PPi + AMP + Phosphoenolpyruvate + 2 H+  (cytosol)
   Genes: TLET_RS07240

4. (S)-Malate:NADP+ oxidoreductase(oxaloacetate-decarboxylating), EC 1.1.1.40
   NADP + L-Malate <-> NADPH + CO2 + Pyruvate  (cytosol)
   Genes: TLET_RS04280

5. Acetyl-CoA:formate C-acetyltransferase, EC 2.3.1.54
   Acetyl-CoA + Formate <-> CoA + Pyruvate  (cytosol)
   Genes: TLET_RS05840 or TLET_RS05845

6. Acetyl phosphate phosphohydrolase, EC 3.6.1.7
   H2O + Acetylphosphate -> Phosphate + Acetate + H+  (cytosol)
   Genes: TLET_RS02375

7. (R)-S-Lactoylglutathione hydrolase, EC 3.1.2.6
   H2O + (R)-S-Lactoylglutathione -> GSH + H+ + D-Lactate  (cytosol)
   Genes: TLET_RS02750

8. acetyl-CoA:glyoxylate C-acetyltransferase (thioester-hydrolysing, carboxymethyl-forming), EC 2.3.3.9, 4.1.3.2
   H2O + Acetyl-CoA + Glyoxalate -> CoA + H+ + L-Malate  (cytosol)

Subsystem: Pyruvate metabolism